One subsystem of Lactobacillus sp. HMSC056D05 (Tjmoutinho/Lactobacillus), a genome-scale metabolic model of Lactobacillus sp. HMSC056D05: 8 reactions and 11 genes.
The model file names no subsystems; reactions are grouped by the subsystem or pathway that their identifiers have in BiGG, VMH, KEGG or MetaCyc, so a group may be only a fragment of its pathway.

1. (S)-2-Methyl-3-oxopropanoyl-CoA:pyruvate carboxyltransferase, EC 2.1.3.1
   Pyruvate + D-methylmalonyl-CoA <-> Oxaloacetate + Propionyl-CoA  (cytosol)
   Genes: 1739473_._3_._peg_._1146

2. Malonyl-CoA:pyruvate carboxytransferase, EC 2.1.3.1
   Pyruvate + Malonyl-CoA <-> Acetyl-CoA + Oxaloacetate  (cytosol)
   Genes: 1739473_._3_._peg_._1146

3. propanoyl-CoA:formate C-propanoyltransferase, EC 2.3.1.-, 2.3.1.54
   CoA + 2-Oxobutyrate <-> Formate + Propionyl-CoA  (cytosol)
   Genes: 1739473_._3_._peg_._322

4. propanoyl-CoA:phosphate propanoyltransferase, EC 2.3.1.-, 2.3.1.222, 2.3.1.8
   Phosphate + Propionyl-CoA <-> CoA + Propionyl phosphate  (cytosol)
   Genes: 1739473_._3_._peg_._1832

5. ATP:propanoate phosphotransferase, EC 2.7.2.1, 2.7.2.15
   ATP + Propionate <-> ADP + Propionyl phosphate  (cytosol)
   Genes: 1739473_._3_._peg_._2892 or 1739473_._3_._peg_._912

6. 3-oxopropanoate:NADP+ oxidoreductase (CoA-malonylating), EC 1.2.1.-, 1.2.1.18, 1.2.1.75
   NADP + CoA + 3-Oxopropanoate <-> NADPH + H+ + Malonyl-CoA  (cytosol)
   Genes: 1739473_._3_._peg_._2820

7. (S)-Methylmalonyl-CoA hydrolase, EC 3.1.2.17
   H2O + D-methylmalonyl-CoA <-> CoA + H+ + Methylmalonate  (cytosol)
   Genes: 1739473_._3_._peg_._494

8. 2-Hydroxybutyrate:NAD+ oxidoreductase, EC 1.1.1.27
   NAD + 2-Hydroxybutyrate <-> NADH + H+ + 2-Oxobutyrate  (cytosol)
   Genes: 1739473_._3_._peg_._1270 or 1739473_._3_._peg_._2383 or 1739473_._3_._peg_._3039 or 1739473_._3_._peg_._691

Genes: 1739473_._3_._peg_._1146, 1739473_._3_._peg_._322, 1739473_._3_._peg_._2820, 1739473_._3_._peg_._1832, 1739473_._3_._peg_._2892, 1739473_._3_._peg_._912, 1739473_._3_._peg_._494, 1739473_._3_._peg_._1270, 1739473_._3_._peg_._2383, 1739473_._3_._peg_._3039, 1739473_._3_._peg_._691

Subsystem: Propanoate metabolism